carveme_model (segrelab/GEM-hot1a3): Methionine Metabolism
Organism: an organism or community that the file does not name
11 reactions and 5 genes.
The model file names no subsystems; reactions are grouped by the subsystem or pathway that their identifiers have in BiGG, VMH, KEGG or MetaCyc, so a group may be only a fragment of its pathway.

1. Homoserine O-succinyltransferase (HSST), EC 2.3.1.46
   L-Homoserine + Succinyl-CoA -> CoA + O-Succinyl-L-homoserine  (cytosol)
   Genes: WP_039224879.1

2. O succinylhomoserine lyase  elimination   reversible (SHSL4r), EC 2.5.1.48, 4.2.99.9
   H2O + O-Succinyl-L-homoserine -> 2-Oxobutanoate + H+ + Ammonium + Succinate  (cytosol)

3. O-succinylhomoserine lyase (H2S) (SHSL2r), EC 2.5.1.-, 2.5.1.48
   Hydrogen sulfide + O-Succinyl-L-homoserine <-> H+ + L-Homocysteine + Succinate  (cytosol)

4. Adenosylhomocysteinase (AHCi), EC 3.3.1.1
   S-Adenosyl-L-homocysteine + H2O <-> Adenosine + L-Homocysteine  (cytosol)
   Genes: WP_061486512.1

5. Homocysteine S-methyltransferase (HCYSMT), EC 2.1.1.10
   S-Adenosyl-L-methionine + L-Homocysteine -> S-Adenosyl-L-homocysteine + H+ + L-Methionine  (cytosol)

6. Methionine adenosyltransferase (METAT), EC 2.5.1.6
   ATP + H2O + L-Methionine -> S-Adenosyl-L-methionine + Phosphate + Diphosphate  (cytosol)
   Genes: WP_014948382.1

7. Methionine oxidation (spontaneous) (METOX1s)
   Hydrogen peroxide + L-Methionine -> H2O + L-Methionine Sulfoxide  (cytosol)
   Genes: none (spontaneous)

8. L-methionine-S-oxide reductase (METSOXR1), EC 1.8.4.13, 1.8.4.14
   L-Methionine Sulfoxide + Reduced thioredoxin -> H2O + L-Methionine + Oxidized thioredoxin  (cytosol)
   Genes: WP_012517074.1

9. Methionine oxidation 2 (spontaneous) (METOX2s)
   Hydrogen peroxide + L-Methionine -> H2O + L-methionine-R-sulfoxide  (cytosol)
   Genes: none (spontaneous)

10. L-methionine-R-sulfoxide reductase (METSOXR2), EC 1.8.4.14
   L-methionine-R-sulfoxide + Reduced thioredoxin -> H2O + L-Methionine + Oxidized thioredoxin  (cytosol)
   Genes: WP_012517074.1 or WP_014949842.1 or (WP_012517074.1 and WP_014949842.1)

11. Methionine synthase (METS), EC 2.1.1.13
   5-Methyltetrahydrofolate + L-Homocysteine -> H+ + L-Methionine + 5,6,7,8-Tetrahydrofolate  (cytosol)